KBase model GCF_000022265.1: Histidine metabolism
Organism: Geotalea daltonii FRC-32
10 reactions and 11 genes.
The model file names no subsystems; reactions are grouped by the subsystem or pathway that their identifiers have in BiGG, VMH, KEGG or MetaCyc, so a group may be only a fragment of its pathway.

1. 5-Amino-2-oxopentanoate:2-oxoglutarate aminotransferase, EC 2.6.1.9
   2-Oxoglutarate + L-histidinol-phosphate <=> L-Glutamate + imidazole acetol-phosphate  (cytosol)
   Genes: GEOB_RS02060

2. 1-(5-phospho-D-ribosyl)-ATP:diphosphate phospho-alpha-D-ribosyl-transferase, EC 2.4.2.17
   ATP + PRPP => PPi + H+ + Phosphoribosyl-ATP  (cytosol)
   Genes: (GEOB_RS10390 and GEOB_RS03415) or GEOB_RS04205

3. Phosphoribosyl-ATP pyrophosphohydrolase, EC 3.6.1.31
   H2O + Phosphoribosyl-ATP => PPi + 2 H+ + Phosphoribosyl-AMP  (cytosol)
   Genes: GEOB_RS10385 and GEOB_RS03445

4. 1-(5-phospho-D-ribosyl)-AMP 1,6-hydrolase, EC 3.5.4.19
   H2O + Phosphoribosyl-AMP <=> phosphoribosylformiminoaicar-phosphate  (cytosol)
   Genes: GEOB_RS10385 and GEOB_RS03445

5. N-(5'-Phospho-D-ribosylformimino)-5-amino-1- (5''-phospho-D-ribosyl)-4-imidazolecarboxamide ketol-isomerase, EC 5.3.1.16
   H+ + phosphoribosylformiminoaicar-phosphate <=> phosphoribulosylformimino-AICAR-phosphate  (cytosol)
   Genes: GEOB_RS03435

6. Imidazole-glycerol-3-phosphate synthase, EC 2.4.2.-, 4.1.3.-, 4.3.2.10
   L-Glutamine + phosphoribulosylformimino-AICAR-phosphate => L-Glutamate + 2 H+ + D-erythro-imidazol-glycerol-phosphate + AICAR  (cytosol)
   Genes: GEOB_RS03430 and GEOB_RS03440

7. D-erythro-1-(Imidazol-4-yl)glycerol 3-phosphate hydro-lyase, EC 4.2.1.19
   D-erythro-imidazol-glycerol-phosphate => H2O + imidazole acetol-phosphate  (cytosol)
   Genes: GEOB_RS03425

8. L-Histidinol-phosphate phosphohydrolase, EC 3.1.3.15
   H2O + L-histidinol-phosphate => Phosphate + L-Histidinol  (cytosol)

9. L-Histidinol:NAD+ oxidoreductase, EC 1.1.1.23
   NAD + L-Histidinol <=> NADH + H+ + L-Histidinal  (cytosol)
   Genes: GEOB_RS03420

10. L-Histidinal:NAD+ oxidoreductase, EC 1.1.1.23
   H2O + NAD + L-Histidinal => NADH + 2 H+ + L-Histidine  (cytosol)
   Genes: GEOB_RS03420

Genes: GEOB_RS02060, GEOB_RS10390, GEOB_RS03415, GEOB_RS04205, GEOB_RS03420, GEOB_RS10385, GEOB_RS03445, GEOB_RS03435, GEOB_RS03430, GEOB_RS03440, GEOB_RS03425